AGORA2 Staphylococcus aureus subsp aureus TCH70: Glycerophospholipid metabolism (part 1 of 2)
Organism: Staphylococcus aureus subsp aureus TCH70
160 reactions and 22 genes.

1. 14-methyl-hexa-decanoyl-ACP[acyl-carrier-protein] transferase (AIHPDCOATA), EC 2.3.1.180
   14-methyl-hexa-decanoyl-ACP + Coenzyme A ⇌ acyl carrier protein + fa12coa,Anteiso-C17:0 CoA Anteisoheptadecanoyl-CoA  (cytosol)
   Genes: HMPREF0773_RS23945
   MetaNetX MNXR53361

2. 2-methylbutanoyl-CoA[acyl-carrier-protein] transferase (2MBCOATA), EC 2.3.1.180
   2-methylbutanoyl-CoA(4-) + acyl carrier protein ⇌ 2-methylbutanoyl-ACP,2-methylbutyryl-ACP + Coenzyme A  (cytosol)
   Genes: HMPREF0773_RS23945
   MetaNetX MNXR53357

3. 12-methyl-tetra-decanoyl-ACP[acyl-carrier-protein] transferase (AIPDCOATA), EC 2.3.1.180
   12-methyl-tetra-decanoyl-ACP + Coenzyme A ⇌ acyl carrier protein + fa4coa,Anteiso-C15:0 CoA Anteisopentadecanoyl-CoA  (cytosol)
   Genes: HMPREF0773_RS23945
   MetaNetX MNXR53360

4. 2-methylpropionyl-CoA[acyl-carrier-protein] transferase (IBCOATA), EC 2.3.1.180
   acyl carrier protein + isobutyryl-CoA(4-) ⇌ 2-methylpropionyl-ACP,isobutyryl-ACP + Coenzyme A  (cytosol)
   Genes: HMPREF0773_RS23945
   MetaNetX MNXR53359

5. 14-methyl-pentadecanoyl-ACP[acyl-carrier-protein] transferase (IHDCOATA), EC 2.3.1.180
   14-methyl-pentadecanoyl-ACP + Coenzyme A ⇌ acyl carrier protein + fa6coa,Iso-C16:0 CoA Isohexadecanoyl-CoA  (cytosol)
   Genes: HMPREF0773_RS23945
   MetaNetX MNXR53365

6. 15-methyl-hexa-decanoyl-ACP[acyl-carrier-protein] transferase (IHPDCOATA), EC 2.3.1.180
   15-methyl-hexa-decanoyl-ACP + Coenzyme A ⇌ acyl carrier protein + fa11coa, Iso-C17:0 CoA Isoheptadecanoyl-CoA  (cytosol)
   Genes: HMPREF0773_RS23945
   MetaNetX MNXR53363

7. 13-methyl-tetra-decanoyl-ACP[acyl-carrier-protein] transferase (IPDCOATA), EC 2.3.1.180
   13-methyl-tetra-decanoyl-ACP + Coenzyme A ⇌ acyl carrier protein + fa3coa,Iso-C15:0 CoA Isopentadecanoyl-CoA  (cytosol)
   Genes: HMPREF0773_RS23945
   MetaNetX MNXR53362

8. 12-methyl-tridecanoyl-ACP[acyl-carrier-protein] transferase (ITDCOATA), EC 2.3.1.180
   12-methyl-tridecanoyl-ACP + Coenzyme A ⇌ acyl carrier protein + fa1coa,Iso-C14:0 CoA Isotetradecanoyl-CoA  (cytosol)
   Genes: HMPREF0773_RS23945
   MetaNetX MNXR53364

9. 3-methylbutanoyl-CoA[acyl-carrier-protein] transferase (IVCOATA), EC 2.3.1.180
   acyl carrier protein + Isovaleryl-CoA ⇌ 3-methylbutanoyl-ACP,isovaleryl-ACP + Coenzyme A  (cytosol)
   Genes: HMPREF0773_RS23945
   MetaNetX MNXR53358

10. hexadecanoyl-ACP[acyl-carrier-protein] transferase (PMTCOATA), EC 2.3.1.180
   Coenzyme A + Palmitoyl-ACP (n-C16:0ACP) ⇌ acyl carrier protein + Palmitoyl-CoA (n-C16:0CoA)  (cytosol)
   Genes: HMPREF0773_RS23945
   MetaNetX MNXR78083

11. stearyl-ACP[acyl-carrier-protein] transferase (STCOATA), EC 2.3.1.180
   Coenzyme A + Octadecanoyl-ACP (n-C18:0ACP) ⇌ acyl carrier protein + Stearoyl-CoA (n-C18:0CoA)  (cytosol)
   Genes: HMPREF0773_RS23945
   MetaNetX MNXR53368

12. tetradecanoyl-ACP[acyl-carrier-protein] transferase (TDCOATA), EC 2.3.1.180
   Coenzyme A + Myristoyl-ACP (n-C14:0ACP) ⇌ acyl carrier protein + Tetradecanoyl-CoA (n-C14:0CoA)  (cytosol)
   Genes: HMPREF0773_RS23945
   MetaNetX MNXR53366

13. myristoyl-1-acylglycerol-3-phosphate O-acyltransferase (ACOAAGPAT140), EC 2.3.1.51
   1-tetradecanoyl-sn-glycerol 3-phosphate + Tetradecanoyl-CoA (n-C14:0CoA) → Coenzyme A + 1,2-ditetradecanoyl-sn-glycerol 3-phosphate  (cytosol)
   Genes: HMPREF0773_RS21225
   MetaNetX MNXR94333

14. CDP-diacylglycerol synthetase (n-C14:0) (DASYN140), EC 2.7.7.41
   CTP + proton + 1,2-ditetradecanoyl-sn-glycerol 3-phosphate → CDP-1,2-ditetradecanoylglycerol + Diphosphate  (cytosol)
   Genes: HMPREF0773_RS23785
   MetaNetX MNXR82152

15. Phosphatidylglycerol synthase (n-C14:0) (PGSA140), EC 2.7.8.5
   CDP-1,2-ditetradecanoylglycerol + Glycerol 3-phosphate → CMP + proton + Phosphatidylglycerophosphate (ditetradecanoyl, n-C14:0)  (cytosol)
   Genes: HMPREF0773_RS23675
   MetaNetX MNXR69693

16. stearoyl-1-acylglycerol-3-phosphate O-acyltransferase (ACOAAGPAT180), EC 2.3.1.51
   1-octadecanoyl-sn-glycerol 3-phosphate + Stearoyl-CoA (n-C18:0CoA) → Coenzyme A + 1,2-dioctadecanoyl-sn-glycerol 3-phosphate  (cytosol)
   Genes: HMPREF0773_RS21225
   MetaNetX MNXR94334

17. CDP-diacylglycerol synthetase (n-C18:0) (DASYN180), EC 2.7.7.41
   CTP + proton + 1,2-dioctadecanoyl-sn-glycerol 3-phosphate → CDP-1,2-dioctadecanoylglycerol + Diphosphate  (cytosol)
   Genes: HMPREF0773_RS23785
   MetaNetX MNXR82154

18. Phosphatidylglycerol synthase (n-C18:0) (PGSA180), EC 2.7.8.5
   CDP-1,2-dioctadecanoylglycerol + Glycerol 3-phosphate → CMP + proton + Phosphatidylglycerophosphate (dioctadecanoyl, n-C18:0)  (cytosol)
   Genes: HMPREF0773_RS23675
   MetaNetX MNXR69698

19. phosphatidylglycerol phosphate phosphatase (n-C18:0) (PGPP180), EC 3.1.3.27
   Water + Phosphatidylglycerophosphate (dioctadecanoyl, n-C18:0) → Phosphatidylglycerol (dioctadecanoyl, n-C18:0) + hydrogenphosphate  (cytosol)
   MetaNetX MNXR69686

20. stearoyl-cardiolipin synthase (CLPNS180), EC 2.7.8.-
   2 Phosphatidylglycerol (dioctadecanoyl, n-C18:0) ⇌ cardiolipin (tetraoctadecanoyl, n-C18:0) + Glycerol  (cytosol)
   Genes: HMPREF0773_RS23500 or HMPREF0773_RS19370
   MetaNetX MNXR80555

21. myristoyl-cardiolipin synthase (CLPNS140), EC 2.7.8.-
   2 Phosphatidylglycerol (ditetradecanoyl, n-C14:0) ⇌ cardiolipin (tetratetradecanoyl, n-C14:0) + Glycerol  (cytosol)
   Genes: HMPREF0773_RS19370 or HMPREF0773_RS23500
   MetaNetX MNXR94338

22. palmitoyl-cardiolipin synthase (CLPNS160), EC 2.7.8.-
   2 Phosphatidylglycerol (dihexadecanoyl, n-C16:0) ⇌ cardiolipin (tetrahexadecanoyl, n-C16:0) + Glycerol  (cytosol)
   Genes: HMPREF0773_RS19370 or HMPREF0773_RS23500
   MetaNetX MNXR80553

23. anteisopentadecanoyl-cardiolipin synthase (CLPNSAI15), EC 2.7.8.-
   2 Phosphatidylglycerol (12-methyl-tetradecanoyl, anteiso-C15) ⇌ cardiolipin (12-methyl-tetradecanoyl, anteiso-C15) + Glycerol  (cytosol)
   Genes: HMPREF0773_RS19370 or HMPREF0773_RS23500
   MetaNetX MNXR80560

24. anteisoheptadecanoyl-cardiolipin synthase (CLPNSAI17), EC 2.7.8.-
   2 Phosphatidylglycerol (14-methyl-hexadecanoyl, anteiso-C17) ⇌ cardiolipin (14-methyl-hexadecanoyl, anteiso-C17) + Glycerol  (cytosol)
   Genes: HMPREF0773_RS23500 or HMPREF0773_RS19370
   MetaNetX MNXR80557

25. isotetradecanoyl-cardiolipin synthase (CLPNSI14), EC 2.7.8.-
   2 Phosphatidylglycerol (12-methyltridecanoyl, iso-C14) ⇌ cardiolipin (12-methyl-tridecanoyl, iso-C14) + Glycerol  (cytosol)
   Genes: HMPREF0773_RS19370 or HMPREF0773_RS23500
   MetaNetX MNXR80558

26. isopentadecanoyl-cardiolipin synthase (CLPNSI15), EC 2.7.8.-
   2 Phosphatidylglycerol (13-methyltetradecanoyl, iso-C15) ⇌ cardiolipin (13-methyl-tetradecanoyl, iso-C15) + Glycerol  (cytosol)
   Genes: HMPREF0773_RS23500 or HMPREF0773_RS19370
   MetaNetX MNXR80559

27. isohexadecanoyl-cardiolipin synthase (CLPNSI16), EC 2.7.8.-
   2 Phosphatidylglycerol (14-methylpentadecanoyl, iso-C16) ⇌ cardiolipin (14-methyl-pentadecanoyl, iso-C16) + Glycerol  (cytosol)
   Genes: HMPREF0773_RS19370 or HMPREF0773_RS23500
   MetaNetX MNXR80561

28. isoheptadecanoyl-cardiolipin synthase (CLPNSI17), EC 2.7.8.-
   2 Phosphatidylglycerol (15-methyl-hexadecanoyl, iso-C17) ⇌ cardiolipin (15-methyl-hexadecanoyl, iso-C17) + Glycerol  (cytosol)
   Genes: HMPREF0773_RS19370 or HMPREF0773_RS23500
   MetaNetX MNXR80556

29. Glycerol Kinase (GLYK), EC 2.7.1.30
   ATP + Glycerol → ADP + Glycerol 3-phosphate + proton  (cytosol)
   Genes: HMPREF0773_RS23595
   Rhea 21647; KEGG R00847; MetaNetX MNXR100348

30. glycerol-3-phosphate acyltransferase (C12:0) (G3PAT120), EC 2.3.1.15
   Dodecanoyl-ACP (n-C12:0ACP) + Glycerol 3-phosphate → 1-acyl-sn-glycerol 3-phosphate(2-) + acyl carrier protein  (cytosol)
   Genes: HMPREF0773_RS23335 and HMPREF0773_RS23950
   MetaNetX MNXR55513

31. 1-tetradecanoyl-sn-glycerol 3-phosphate O-acyltransferase (n-C12:0) (AGPAT120), EC 2.3.1.51
   1-acyl-sn-glycerol 3-phosphate(2-) + Dodecanoyl-ACP (n-C12:0ACP) → acyl carrier protein + 1,2-didodecanoyl-sn-glycerol 3-phosphate  (cytosol)
   Genes: HMPREF0773_RS21225
   MetaNetX MNXR68311

32. CDP-diacylglycerol synthetase (n-C12:0) (DASYN120), EC 2.7.7.41
   CTP + proton + 1,2-didodecanoyl-sn-glycerol 3-phosphate → CDP-1,2-didodecanoylglycerol + Diphosphate  (cytosol)
   Genes: HMPREF0773_RS23785
   MetaNetX MNXR68647

33. Phosphatidylglycerol synthase (n-C12:0) (PGSA120), EC 2.7.8.5
   CDP-1,2-didodecanoylglycerol + Glycerol 3-phosphate → CMP + proton + Phosphatidylglycerophosphate (didodecanoyl, n-C12:0)  (cytosol)
   Genes: HMPREF0773_RS23675
   MetaNetX MNXR69692

34. Lysophospholipase L1 (2-acylglycerophosphotidate, n-C12:0) (LPLIPAL1A120), EC 3.1.1.5
   1-acyl-sn-glycerol 3-phosphate(2-) + Water → laurate + Glycerol 3-phosphate + proton  (cytosol)
   Genes: HMPREF0773_RS21055 or HMPREF0773_RS23585
   MetaNetX MNXR3269

35. glycerol-3-phosphate acyltransferase (C14:0) (G3PAT140), EC 2.3.1.15
   Glycerol 3-phosphate + Myristoyl-ACP (n-C14:0ACP) → 1-tetradecanoyl-sn-glycerol 3-phosphate + acyl carrier protein  (cytosol)
   Genes: HMPREF0773_RS23335 and HMPREF0773_RS23950
   MetaNetX MNXR69065

36. 1-tetradecanoyl-sn-glycerol 3-phosphate O-acyltransferase (n-C14:0) (AGPAT140), EC 2.3.1.51
   1-tetradecanoyl-sn-glycerol 3-phosphate + Myristoyl-ACP (n-C14:0ACP) → acyl carrier protein + 1,2-ditetradecanoyl-sn-glycerol 3-phosphate  (cytosol)
   Genes: HMPREF0773_RS21225
   MetaNetX MNXR81582

37. Lysophospholipase L1 (2-acylglycerophosphotidate, n-C14:0) (LPLIPAL1A140), EC 3.1.1.5
   1-tetradecanoyl-sn-glycerol 3-phosphate + Water → Glycerol 3-phosphate + proton + tetradecanoate (n-C14:0)  (cytosol)
   Genes: HMPREF0773_RS21055 or HMPREF0773_RS23585
   MetaNetX MNXR3270

38. glycerol-3-phosphate acyltransferase (C14:1) (G3PAT141), EC 2.3.1.15
   Glycerol 3-phosphate + cis-tetradec-7-enoyl-[acyl-carrier protein] (n-C14:1) → 1-tetradec-7-enoyl-sn-glycerol 3-phosphate + acyl carrier protein  (cytosol)
   Genes: HMPREF0773_RS23335 and HMPREF0773_RS23950
   MetaNetX MNXR69066

39. 1-tetradec-7-enoyl-sn-glycerol 3-phosphate O-acyltransferase (n-C14:1) (AGPAT141), EC 2.3.1.51
   1-tetradec-7-enoyl-sn-glycerol 3-phosphate + cis-tetradec-7-enoyl-[acyl-carrier protein] (n-C14:1) → acyl carrier protein + 1,2-ditetradec-7-enoyl-sn-glycerol 3-phosphate  (cytosol)
   Genes: HMPREF0773_RS21225
   MetaNetX MNXR68313

40. CDP-diacylglycerol synthetase (n-C14:1) (DASYN141), EC 2.7.7.41
   CTP + proton + 1,2-ditetradec-7-enoyl-sn-glycerol 3-phosphate → CDP-1,2-ditetradec-7-enoylglycerol + Diphosphate  (cytosol)
   Genes: HMPREF0773_RS23785
   MetaNetX MNXR68649

41. Phosphatidylglycerol synthase (n-C14:1) (PGSA141), EC 2.7.8.5
   CDP-1,2-ditetradec-7-enoylglycerol + Glycerol 3-phosphate → CMP + proton + Phosphatidylglycerophosphate (ditetradec-7-enoyl, n-C14:1)  (cytosol)
   Genes: HMPREF0773_RS23675
   MetaNetX MNXR69694

42. Lysophospholipase L1 (2-acylglycerophosphotidate, n-C14:1) (LPLIPAL1A141), EC 3.1.1.5
   1-tetradec-7-enoyl-sn-glycerol 3-phosphate + Water → Glycerol 3-phosphate + proton + tetradecenoate (n-C14:1)  (cytosol)
   Genes: HMPREF0773_RS21055 or HMPREF0773_RS23585
   MetaNetX MNXR69333

43. glycerol-3-phosphate acyltransferase (C16:0) (G3PAT160), EC 2.3.1.15
   Glycerol 3-phosphate + Palmitoyl-ACP (n-C16:0ACP) → 1-hexadecanoyl-sn-glycerol 3-phosphate + acyl carrier protein  (cytosol)
   Genes: HMPREF0773_RS23950 and HMPREF0773_RS23335
   MetaNetX MNXR69067

44. palmitoyl-1-acylglycerol-3-phosphate O-acyltransferase (ACOAAGPAT160), EC 2.3.1.51
   1-hexadecanoyl-sn-glycerol 3-phosphate + Palmitoyl-CoA (n-C16:0CoA) → Coenzyme A + 1,2-dihexadecanoyl-sn-glycerol 3-phosphate  (cytosol)
   Genes: HMPREF0773_RS21225
   MetaNetX MNXR94332

45. CDP-diacylglycerol synthetase (n-C16:0) (DASYN160), EC 2.7.7.41
   CTP + proton + 1,2-dihexadecanoyl-sn-glycerol 3-phosphate → CDP-1,2-dihexadecanoylglycerol + Diphosphate  (cytosol)
   Genes: HMPREF0773_RS23785
   MetaNetX MNXR82153

46. Phosphatidylglycerol synthase (n-C16:0) (PGSA160), EC 2.7.8.5
   CDP-1,2-dihexadecanoylglycerol + Glycerol 3-phosphate → CMP + proton + Phosphatidylglycerophosphate (dihexadecanoyl, n-C16:0)  (cytosol)
   Genes: HMPREF0773_RS23675
   MetaNetX MNXR69695

47. 1-hexadecanoyl-sn-glycerol 3-phosphate O-acyltransferase (n-C16:0) (AGPAT160), EC 2.3.1.51
   1-hexadecanoyl-sn-glycerol 3-phosphate + Palmitoyl-ACP (n-C16:0ACP) → acyl carrier protein + 1,2-dihexadecanoyl-sn-glycerol 3-phosphate  (cytosol)
   Genes: HMPREF0773_RS21225
   MetaNetX MNXR81583

48. Lysophospholipase L1 (2-acylglycerophosphotidate, n-C16:0) (LPLIPAL1A160), EC 3.1.1.5
   1-hexadecanoyl-sn-glycerol 3-phosphate + Water → Glycerol 3-phosphate + proton + Hexadecanoate (n-C16:0)  (cytosol)
   Genes: HMPREF0773_RS21055 or HMPREF0773_RS23585
   MetaNetX MNXR69334

49. glycerol-3-phosphate acyltransferase (C16:1) (G3PAT161), EC 2.3.1.15
   Glycerol 3-phosphate + cis-hexadec-9-enoyl-[acyl-carrier protein] (n-C16:1) → 1-hexadec-9-enoyl-sn-glycerol 3-phosphate + acyl carrier protein  (cytosol)
   Genes: HMPREF0773_RS23335 and HMPREF0773_RS23950
   MetaNetX MNXR82925

50. 1-hexadec-7-enoyl-sn-glycerol 3-phosphate O-acyltransferase (n-C16:1) (AGPAT161), EC 2.3.1.51
   1-hexadec-9-enoyl-sn-glycerol 3-phosphate + cis-hexadec-9-enoyl-[acyl-carrier protein] (n-C16:1) → acyl carrier protein + 1,2-dihexadec-9-enoyl-sn-glycerol 3-phosphate  (cytosol)
   Genes: HMPREF0773_RS21225
   MetaNetX MNXR81585

51. CDP-diacylglycerol synthetase (n-C16:1) (DASYN161), EC 2.7.7.41
   CTP + proton + 1,2-dihexadec-9-enoyl-sn-glycerol 3-phosphate → CDP-1,2-dihexadec-9-enoylglycerol + Diphosphate  (cytosol)
   Genes: HMPREF0773_RS23785
   MetaNetX MNXR68652

52. Phosphatidylglycerol synthase (n-C16:1) (PGSA161), EC 2.7.8.5
   CDP-1,2-dihexadec-9-enoylglycerol + Glycerol 3-phosphate → CMP + proton + Phosphatidylglycerophosphate (dihexadec-9-enoyl, n-C16:1)  (cytosol)
   Genes: HMPREF0773_RS23675
   MetaNetX MNXR69697

53. Lysophospholipase L1 (2-acylglycerophosphotidate, n-C16:1) (LPLIPAL1A161), EC 3.1.1.5
   1-hexadec-9-enoyl-sn-glycerol 3-phosphate + Water → Glycerol 3-phosphate + proton + Hexadecenoate (n-C16:1)  (cytosol)
   Genes: HMPREF0773_RS21055 or HMPREF0773_RS23585
   MetaNetX MNXR80380

54. glycerol-3-phosphate acyltransferase (C18:0) (G3PAT180), EC 2.3.1.15
   Glycerol 3-phosphate + Octadecanoyl-ACP (n-C18:0ACP) → 1-octadecanoyl-sn-glycerol 3-phosphate + acyl carrier protein  (cytosol)
   Genes: HMPREF0773_RS23950 and HMPREF0773_RS23335
   MetaNetX MNXR82926

55. 1-octadecanoyl-sn-glycerol 3-phosphate O-acyltransferase (n-C18:0) (AGPAT180), EC 2.3.1.51
   1-octadecanoyl-sn-glycerol 3-phosphate + Octadecanoyl-ACP (n-C18:0ACP) → acyl carrier protein + 1,2-dioctadecanoyl-sn-glycerol 3-phosphate  (cytosol)
   Genes: HMPREF0773_RS21225
   MetaNetX MNXR81586

56. Phosphatidate phosphatase (n-C18:0) (PAPA180), EC 3.1.3.4
   Water + 1,2-dioctadecanoyl-sn-glycerol 3-phosphate → 1,2-Diacyl-sn-glycerol (dioctadecanoyl, n-C18:0) + hydrogenphosphate  (cytosol)
   MetaNetX MNXR94236

57. diacylglycerol kinase (n-C18:0) (DAGK180), EC 2.7.1.107
   1,2-Diacyl-sn-glycerol (dioctadecanoyl, n-C18:0) + ATP → ADP + proton + 1,2-dioctadecanoyl-sn-glycerol 3-phosphate  (cytosol)
   Genes: HMPREF0773_RS21960
   MetaNetX MNXR94183

58. Lysophospholipase L1 (2-acylglycerophosphotidate, n-C18:0) (LPLIPAL1A180), EC 3.1.1.5
   1-octadecanoyl-sn-glycerol 3-phosphate + Water → Glycerol 3-phosphate + proton + octadecanoate (n-C18:0)  (cytosol)
   Genes: HMPREF0773_RS21055 or HMPREF0773_RS23585
   MetaNetX MNXR69336

59. glycerol-3-phosphate acyltransferase (C18:1) (G3PAT181), EC 2.3.1.15
   Glycerol 3-phosphate + cis-octadec-11-enoyl-[acyl-carrier protein] (n-C18:1) → 1-octadec-11-enoyl-sn-glycerol 3-phosphate + acyl carrier protein  (cytosol)
   Genes: HMPREF0773_RS23950 and HMPREF0773_RS23335
   MetaNetX MNXR82928

60. 1-octadec-7-enoyl-sn-glycerol 3-phosphate O-acyltransferase (n-C18:1) (AGPAT181), EC 2.3.1.51
   1-octadec-11-enoyl-sn-glycerol 3-phosphate + cis-octadec-11-enoyl-[acyl-carrier protein] (n-C18:1) → acyl carrier protein + 1,2-dioctadec-11-enoyl-sn-glycerol 3-phosphate  (cytosol)
   Genes: HMPREF0773_RS21225
   MetaNetX MNXR81588

61. CDP-diacylglycerol synthetase (n-C18:1) (DASYN181), EC 2.7.7.41
   CTP + proton + 1,2-dioctadec-11-enoyl-sn-glycerol 3-phosphate → CDP-1,2-dioctadec-11-enoylglycerol + Diphosphate  (cytosol)
   Genes: HMPREF0773_RS23785
   MetaNetX MNXR68654

62. Phosphatidylglycerol synthase (n-C18:1) (PGSA181), EC 2.7.8.5
   CDP-1,2-dioctadec-11-enoylglycerol + Glycerol 3-phosphate → CMP + proton + Phosphatidylglycerophosphate (dioctadec-11-enoyl, n-C18:1)  (cytosol)
   Genes: HMPREF0773_RS23675
   MetaNetX MNXR69699

63. Lysophospholipase L1 (2-acylglycerophosphotidate, n-C18:1) (LPLIPAL1A181), EC 3.1.1.5
   1-octadec-11-enoyl-sn-glycerol 3-phosphate + Water → Glycerol 3-phosphate + proton + octadecenoate (n-C18:1)  (cytosol)
   Genes: HMPREF0773_RS21055 or HMPREF0773_RS23585
   MetaNetX MNXR69337

64. anteisopentadecanoyl-glycerol-3-phosphate O-acyltransferase (G3PATAI15), EC 2.3.1.15
   fa4coa,Anteiso-C15:0 CoA Anteisopentadecanoyl-CoA + Glycerol 3-phosphate + proton → 1-anteisopentadecanoyl-sn-glycerol 3-phosphate (12-methyl-tetradecanoyl, anteiso-C15) + Coenzyme A  (cytosol)
   Genes: HMPREF0773_RS23950 and HMPREF0773_RS23335
   MetaNetX MNXR28666

65. anteisopentadecanoyl-1-acylglycerol-3-phosphate O-acyltransferase (ACOAAGPATAI15), EC 2.3.1.51
   1-anteisopentadecanoyl-sn-glycerol 3-phosphate (12-methyl-tetradecanoyl, anteiso-C15) + fa4coa,Anteiso-C15:0 CoA Anteisopentadecanoyl-CoA → Coenzyme A + proton + 1,2-dianteisopentadecanoyl-sn-glycerol 3-phosphate (12-methyl-tetradecanoyl, anteiso-C15)  (cytosol)
   Genes: HMPREF0773_RS21225
   MetaNetX MNXR28675

66. anteisopentadecanoyl-phosphatidate cytidylyltransferase (DASYNAI15), EC 2.7.7.41
   CTP + proton + 1,2-dianteisopentadecanoyl-sn-glycerol 3-phosphate (12-methyl-tetradecanoyl, anteiso-C15) → CDP-1,2-dianteisopentadecanoylglycerol (12-methyl-tetradecanoyl, anteiso-C15) + Diphosphate  (cytosol)
   Genes: HMPREF0773_RS23785
   MetaNetX MNXR80505

67. anteisopentadecanoyl-CDPdiacylglycerolsn-glycerol-3-phosphate 3-phosphatidyltransferase (PGSAAI15), EC 2.7.8.5
   CDP-1,2-dianteisopentadecanoylglycerol (12-methyl-tetradecanoyl, anteiso-C15) + Glycerol 3-phosphate → CMP + proton + Phosphatidylglycerophosphate (12-methyl-tetradecanoyl, anteiso-C15)  (cytosol)
   Genes: HMPREF0773_RS23675
   MetaNetX MNXR28720

68. anteisoheptadecanoyl-glycerol-3-phosphate O-acyltransferase (G3PATAI17), EC 2.3.1.15
   fa12coa,Anteiso-C17:0 CoA Anteisoheptadecanoyl-CoA + Glycerol 3-phosphate → 1-anteisoheptadecanoyl-sn-glycerol 3-phosphate (14-methyl-hexadecanoyl, anteiso-C17) + Coenzyme A  (cytosol)
   Genes: HMPREF0773_RS23950 and HMPREF0773_RS23335
   MetaNetX MNXR28663

69. anteisoheptadecanoyl-1-acylglycerol-3-phosphate O-acyltransferase (ACOAAGPATAI17), EC 2.3.1.51
   1-anteisoheptadecanoyl-sn-glycerol 3-phosphate (14-methyl-hexadecanoyl, anteiso-C17) + fa12coa,Anteiso-C17:0 CoA Anteisoheptadecanoyl-CoA → Coenzyme A + 1,2-dianteisoheptadecanoyl-sn-glycerol 3-phosphate (14-methyl-hexadecanoyl, anteiso-C17)  (cytosol)
   Genes: HMPREF0773_RS21225
   MetaNetX MNXR28671

70. anteisoheptadecanoyl-phosphatidate cytidylyltransferase (DASYNAI17), EC 2.7.7.41
   CTP + proton + 1,2-dianteisoheptadecanoyl-sn-glycerol 3-phosphate (14-methyl-hexadecanoyl, anteiso-C17) → CDP-1,2-dianteisoheptadecanoylglycerol (14-methyl-hexadecanoyl, anteiso-C17) + Diphosphate  (cytosol)
   Genes: HMPREF0773_RS23785
   MetaNetX MNXR80502

71. anteisoheptadecanoyl-CDPdiacylglycerolsn-glycerol-3-phosphate 3-phosphatidyltransferase (PGSAAI17), EC 2.7.8.5
   CDP-1,2-dianteisoheptadecanoylglycerol (14-methyl-hexadecanoyl, anteiso-C17) + Glycerol 3-phosphate → CMP + proton + Phosphatidylglycerophosphate (14-methyl-hexadecanoyl, anteiso-C17)  (cytosol)
   Genes: HMPREF0773_RS23675
   MetaNetX MNXR28717

72. anteisoheptadecanoyl-Phosphatidylglycerophosphate phosphohydrolase (PGPPAI17), EC 3.1.3.27
   Water + Phosphatidylglycerophosphate (14-methyl-hexadecanoyl, anteiso-C17) → Phosphatidylglycerol (14-methyl-hexadecanoyl, anteiso-C17) + hydrogenphosphate  (cytosol)
   MetaNetX MNXR28723

73. anteisoheptadecanoyl-CDPdiacylglycerol-serine O-phosphatidyltransferase (PSSAAI17), EC 2.7.8.8
   CDP-1,2-dianteisoheptadecanoylglycerol (14-methyl-hexadecanoyl, anteiso-C17) + L-serine → CMP + proton + Phosphatidylserine (14-methyl-hexadecanoyl, anteiso-C17)  (cytosol)
   MetaNetX MNXR28684

74. anteisoheptadecanoyl-phosphatidylserine decarboxylase (PSDAI17), EC 4.1.1.65
   proton + Phosphatidylserine (14-methyl-hexadecanoyl, anteiso-C17) → Carbon dioxide + Phosphatidylethanolamine (14-methyl-hexadecanoyl, anteiso-C17)  (cytosol)
   MetaNetX MNXR28690

75. anteisoheptadecanoyl-phosphatidic acid phosphatase (PAAI17P), EC 3.1.3.4
   Water + 1,2-dianteisoheptadecanoyl-sn-glycerol 3-phosphate (14-methyl-hexadecanoyl, anteiso-C17) → 1,2-Dianteisoheptadecanoyl-sn-glycerol + hydrogenphosphate  (cytosol)
   MetaNetX MNXR28696

76. anteisoheptadecanoyl-UDP-glucosyltransferase (monoglucosyl) (AIHDUDPMG)
   1,2-Dianteisoheptadecanoyl-sn-glycerol + UDPglucose ⇌ proton + Monoglucosyl-1,2 dianteisoheptadecanoylglycerol + UDP  (cytosol)
   Genes: HMPREF0773_RS24995
   MetaNetX MNXR80529

77. anteisoheptadecanoyl-UDP-glucosyltransferase (diglucosyl) (AIHDUPDG)
   Monoglucosyl-1,2 dianteisoheptadecanoylglycerol + UDPglucose ⇌ Diglucosyl-1,2 dianteisoheptadecanoylglycerol + proton + UDP  (cytosol)
   Genes: HMPREF0773_RS24995
   MetaNetX MNXR80520

78. anteisoheptadecanoyl-Diacylglycerol kinase (IAHDGK), EC 2.7.1.107
   1,2-Dianteisoheptadecanoyl-sn-glycerol + ATP → ADP + proton + 1,2-dianteisoheptadecanoyl-sn-glycerol 3-phosphate (14-methyl-hexadecanoyl, anteiso-C17)  (cytosol)
   Genes: HMPREF0773_RS21960
   MetaNetX MNXR28711

79. isotetradecanoyl-glycerol-3-phosphate O-acyltransferase (G3PATI14), EC 2.3.1.15
   Glycerol 3-phosphate + proton + fa1coa,Iso-C14:0 CoA Isotetradecanoyl-CoA → 1-isotetradecanoyl-sn-glycerol 3-phosphate (12-methyl-tridecanoyl, iso-C14) + Coenzyme A  (cytosol)
   Genes: HMPREF0773_RS23950 and HMPREF0773_RS23335
   MetaNetX MNXR28664

80. isotetradecanoyl-1-acylglycerol-3-phosphate O-acyltransferase (ACOAAGPATI14), EC 2.3.1.51
   1-isotetradecanoyl-sn-glycerol 3-phosphate (12-methyl-tridecanoyl, iso-C14) + fa1coa,Iso-C14:0 CoA Isotetradecanoyl-CoA → Coenzyme A + proton + 1,2-diisotetradecanoyl-sn-glycerol 3-phosphate (12-methyl-tridecanoyl, iso-C14)  (cytosol)
   Genes: HMPREF0773_RS21225
   MetaNetX MNXR28673

81. isotetradecanoyl-phosphatidate cytidylyltransferase (DASYNI14), EC 2.7.7.41
   CTP + proton + 1,2-diisotetradecanoyl-sn-glycerol 3-phosphate (12-methyl-tridecanoyl, iso-C14) → CDP-1,2-diisotetradecanoylglycerol (12-methyl-tridecanoyl, iso-C14) + Diphosphate  (cytosol)
   Genes: HMPREF0773_RS23785
   MetaNetX MNXR80503

82. isotetradecanoyl-CDPdiacylglycerolsn-glycerol-3-phosphate 3-phosphatidyltransferase (PGSAI14), EC 2.7.8.5
   CDP-1,2-diisotetradecanoylglycerol (12-methyl-tridecanoyl, iso-C14) + Glycerol 3-phosphate → CMP + proton + Phosphatidylglycerophosphate (12-methyltridecanoyl, iso-C14)  (cytosol)
   Genes: HMPREF0773_RS23675
   MetaNetX MNXR28718